Pelethosoma_sp944332155_corn_gapFilled_adapted (ParkinsonLab/Chicken_microbiome): succinate to cytochrome c oxidase via plastocyanin
Organism: an organism or community that the file does not name
4 reactions and 1 gene.

reaction | equation | compartment | EC | gene rule | PMID
Plastoquinol:oxidized-plastocyanin oxidoreductase | Plastoquinol-1 + 2 Oxidized plastocyanin → 2 H+ + 2 Reduced plastocyanin + Plastoquinone-1 | cytosol | 7.1.1.6, 1.10.9.1 | k141_253_5_1267 | -
Plastoquinol:oxidized-plastocyanin oxidoreductase | 2 Oxidized plastocyanin + Plastoquinol-9 → 2 H+ + 2 Reduced plastocyanin + Plastoquinone A | cytosol | 7.1.1.6, 1.10.9.1 | k141_253_5_1267 | -
plastoquinol-plastocyanin reductase | 2 H+ [cytosol] + 2 Oxidized-Plastocyanins [cytosol] + (all-E)-2,3-dimethyl-5-(3,7,11,15,19,23,27,31,35-nonamethyl-2,6,10,14,18,22,26,30,34-hexatricontanonaenyl)-1,4-benzenediol [cytosol] → 4 H+ [extracellular space] + (all-E)-2,3-dimethyl-5-(3,7,11,15,19,23,27,31,35-nonamethyl-2,6,10,14,18,22,26,30,34-hexatricontanonaenyl)-2,5-cyclohexadiene-1-4-dione [cytosol] + 2 Plastocyanin-Reduced [cytosol] | several | 7.1.1.6, 1.10.9.1 | k141_253_5_1267 | -
plastoquinol-plastocyanin reductase | 2 Oxidized-Plastocyanins + plastoquinol A → 4 H+ + Plastoquinone A + 2 Plastocyanin-Reduced | cytosol | 7.1.1.6, 1.10.9.1 | k141_253_5_1267 | -